One subsystem of MegaModel for ASV00594;seqs=30734;samples=210 from 1 members (ModelSEED/MicrobiomeNotebooks), a genome-scale metabolic model of [Eubacterium] siraeum DSM 15702: 11 reactions and 6 genes.
The model file names no subsystems; reactions are grouped by the subsystem or pathway that their identifiers have in BiGG, VMH, KEGG or MetaCyc, so a group may be only a fragment of its pathway.

1. aconitase (half-reaction A, Citrate hydro-lyase), EC 4.2.1.3
   Citrate ⇌ cis-Aconitate + H2O  (cytosol)
   Genes: 428128.7.peg.360

2. aconitase (half-reaction B, Isocitrate hydro-lyase), EC 4.2.1.3
   cis-Aconitate + H2O ⇌ Isocitrate  (cytosol)
   Genes: 428128.7.peg.360

3. Isocitrate Dehydrogenase (NADP), EC 1.1.1.42
   Isocitrate + NADP+ → 2-Oxoglutarate + CO2 + NADPH  (cytosol)
   Genes: 428128.7.359_7.peg

4. Oxaloacetate synthase, reversible, EC 2.3.3.1, 2.3.3.3, 4.1.3.7
   Citrate + CoA + H+ ⇌ Acetyl-CoA + H2O + Oxaloacetate  (cytosol)
   Genes: 428128.7.1320.peg

5. Malate Dehydrogenase, EC 1.1.1.299, 1.1.1.37
   L-malate + NAD+ ⇌ H+ + NADH + Oxaloacetate  (cytosol)

6. phosphoenolpyruvate carboxykinase, EC 4.1.1.49
   ATP + Oxaloacetate ⇌ ADP + CO2 + Phosphoenolpyruvate  (cytosol)

7. 2-oxoglutarate synthase (irreversible)
   Succinyl-CoA + CO2 + Reduced ferredoxin → 2-Oxoglutarate + CoA + Oxidized ferredoxin + H+  (cytosol)
   Genes: 428128.7.61_14.peg

8. fumarate reductase, EC 1.3.99.1
   Menaquinol 8 + Fumarate → Menaquinone 8 + Succinate  (cytosol)

9. succinate dehydrogenase, EC 1.3.5.2
   FAD + Succinate ⇌ FADH2 + Fumarate  (cytosol)

10. fumarate reductase, EC 1.3.99.1
   2-Demethylmenaquinol 8 + Fumarate → 2-Demethylmenaquinone 8 + Succinate  (cytosol)

11. Fumarase, EC 4.2.1.2
   Fumarate + H2O ⇌ L-malate  (cytosol)
   Genes: 428128.7.1590.peg or 428128.7.866.peg

Genes: 428128.7.peg.360, 428128.7.1590.peg, 428128.7.866.peg, 428128.7.359_7.peg, 428128.7.1320.peg, 428128.7.61_14.peg

Subsystem: Citric Acid Cycle